dTDP-rhamnose synthesis in Thiobacillus denitrificans ATCC 25259
Subsystem of Thiobacillus_denitrificans_ATCC_25259_SEED_model (yw595/SEED), a genome-scale metabolic model of Thiobacillus denitrificans ATCC 25259. It holds 4 reactions and 7 genes.

1. dTTP:alpha-D-glucose-1-phosphate thymidylyltransferase (rxn01675), EC 2.7.7.33
   Glucose-1-phosphate + TTP <=> PPi + dTDPglucose  (cytosol)
   Genes: (peg.1730) or (peg.1876)

2. dTDPglucose 4,6-hydro-lyase (rxn01997), EC 4.2.1.46
   dTDPglucose => H2O + dTDP-4-oxo-6-deoxy-D-glucose  (cytosol)
   Genes: (peg.1871) or (peg.1877) or (peg.2220)

3. dTDP-4-dehydro-6-deoxy-D-glucose 3,5-epimerase (rxn02000), EC 5.1.3.13
   dTDP-4-oxo-6-deoxy-D-glucose <=> dTDP-4-oxo-L-rhamnose  (cytosol)
   Genes: peg.1875

4. dTDP-6-deoxy-L-mannose:NADP+ 4-oxidoreductase (rxn02003), EC 1.1.1.133
   NADP + dTDP-rhamnose <=> NADPH + H+ + dTDP-4-oxo-L-rhamnose  (cytosol)
   Genes: peg.1874

Genes: peg.1730, peg.1876, peg.1875, peg.1871, peg.1877, peg.2220, peg.1874